Lysine biosynthesis in an organism or community that the file does not name
Subsystem of model_r8 (LabFisUFV/lista-GEM), a genome-scale metabolic model of an organism or community that the file does not name. It holds 16 reactions and 19 genes.
The model file names no subsystems; reactions are grouped by the subsystem or pathway that their identifiers have in BiGG, VMH, KEGG or MetaCyc, so a group may be only a fragment of its pathway.

reaction | equation | compartment | EC | gene rule | PMID
aspartate kinase | ATP + L-aspartate => 4-phospho-L-aspartate + ADP | cytoplasm | 2.7.2.4 | ODQ76338.1 | -
aspartate-semialdehyde dehydrogenase | 4-phospho-L-aspartate + H+ + NADPH => L-aspartate 4-semialdehyde + NADP(+) + phosphate | cytoplasm | 1.2.1.11 | ODQ72485.1 | -
homoserine dehydrogenase (NADH) | H+ + L-aspartate 4-semialdehyde + NADH => L-homoserine + NAD | cytoplasm | 1.1.1.3 | ODQ73084.1 | -
homoserine dehydrogenase (NADP) | H+ + L-aspartate 4-semialdehyde + NADPH => L-homoserine + NADP(+) | cytoplasm | 1.1.1.3 | ODQ73084.1 | -
homocitrate synthase | 2-oxoglutarate + acetyl-CoA + H2O => coenzyme A + H+ + homocitrate | nucleus | 2.3.3.14 | ODQ74531.1 | -
homocitrate synthase | 2-oxoglutarate + acetyl-CoA + H2O => coenzyme A + H+ + homocitrate | mitochondrion | 2.3.3.14 | ODQ74531.1 | -
2-methylcitrate dehydratase | homocitrate <=> but-1-ene-1,2,4-tricarboxylic acid + H2O | mitochondrion | 4.2.1.36 | ODQ72629.1 | -
homoacontinate hydratase | but-1-ene-1,2,4-tricarboxylic acid + H2O <=> homoisocitrate | mitochondrion | 4.2.1.36 | ODQ71902.1 or ODQ72528.1 or ODQ72629.1 | -
homoisocitrate dehydrogenase | homoisocitrate + NAD => 2-oxoadipic acid + carbon dioxide + H+ + NADH | mitochondrion | 1.1.1.87 | ODQ68909.1 or ODQ71761.1 or ODQ71778.1 | -
2-aminoadipate transaminase | 2-oxoadipic acid + L-glutamate <=> 2-oxoglutarate + L-2-aminoadipate | cytoplasm | 2.6.1.39, 2.6.1.57, 2.6.1.7 | ODQ72953.1 | -
phenylalanine transaminase | 2-oxoglutarate + L-phenylalanine <=> keto-phenylpyruvate + L-glutamate | cytoplasm | 2.6.1.39, 2.6.1.57 | ODQ70471.1 or ODQ70511.1 | -
saccharopine dehydrogenase (NADP, L-glutamate forming) | H+ + L-allysine + L-glutamate + NADPH => H2O + L-saccharopine + NADP(+) | cytoplasm | 1.5.1.10 | ODQ73895.1 or ODQ74455.1 or ODQ76371.1 | -
saccharopine dehydrogenase (NAD, L-lysine forming) | H2O + L-saccharopine + NAD => 2-oxoglutarate + H+ + L-lysine + NADH | cytoplasm | 1.5.1.7 | ODQ71335.1 | -
tryptophan transaminase | 2-oxoglutarate + L-tryptophan => indole-3-pyruvate + L-glutamate | cytoplasm | 2.6.1.39, 2.6.1.57 | ODQ70471.1 or ODQ70511.1 | -
tyrosine transaminase | 3-(4-hydroxyphenyl)pyruvate + L-glutamate <=> 2-oxoglutarate + L-tyrosine | cytoplasm | 2.6.1.39, 2.6.1.57 | ODQ70471.1 or ODQ70511.1 | -
L-aminoadipate-semialdehyde dehydrogenase (NADPH) | ATP + H+ + L-2-aminoadipate + NADPH => AMP + diphosphate + L-allysine + NADP(+) | cytoplasm | 1.2.1.31, 1.2.1.95, 2.7.8.7 | ODQ72145.1 and ODQ75026.1 | -

Genes: ODQ72953.1, ODQ72629.1, ODQ76338.1, ODQ72485.1, ODQ71902.1, ODQ72528.1, ODQ74531.1, ODQ68909.1, ODQ71761.1, ODQ71778.1, ODQ73084.1, ODQ70471.1, ODQ70511.1, ODQ71335.1, ODQ73895.1, ODQ74455.1, ODQ76371.1, ODQ72145.1, ODQ75026.1